Lysine metabolism in an organism or community that the file does not name
Subsystem of SRR9220570.asm1 (Gibbons-Lab/2021_microbiome_course_data), a genome-scale metabolic model of an organism or community that the file does not name. It holds 5 reactions and 3 genes.
The model file names no subsystems; reactions are grouped by the subsystem or pathway that their identifiers have in BiGG, VMH, KEGG or MetaCyc, so a group may be only a fragment of its pathway.

reaction | equation | compartment | EC | gene rule | PMID
AASAD3: L-aminoadipate-semialdehyde dehydrogenase (NADH) | L 2 Aminoadipate 6 semialdehyde + H2O + NAD+ => L 2 Aminoadipate + 2 H+ + NADH | cytosol | 1.2.1.31 | - | -
AATA: 2 aminoadipate transaminase | 2 Oxoadipate + L-Glutamate <=> L 2 Aminoadipate + 2-Oxoglutarate | cytosol | 2.6.1.39 | k141_29_411 or k141_9_260 | -
GLCOAS: Glutaryl-CoA synthetase | ATP + CoA + Glutarate => ADP + Glutaryl-CoA mitochondria + Phosphate | cytosol | 6.2.1.6 | k141_29_442 | -
GLCOASYNT: Glutaryl CoAdihydrolipoamide S succinyltransferase | S-Glutaryldihydrolipoamide + CoA <=> Dihydrolipoamide + Glutaryl-CoA mitochondria | cytosol | 2.3.1.61 | - | -
OXOADLR: 2 Oxoadipatelipoamde 2 oxidoreductase decarboxylating and acceptor succinylating | 2 Oxoadipate + H+ + Lipoamide => S-Glutaryldihydrolipoamide + CO2 | cytosol | 1.2.4.2 | - | -